One subsystem of Carnobacterium_maltaromaticum_A39_bc83_testmultiplegenomes (TheMEMOLab/SalmonMicrobialGenomeAtlas_SMGA), a genome-scale metabolic model of Carnobacterium maltaromaticum: 7 reactions and 6 genes.
The model file names no subsystems; reactions are grouped by the subsystem or pathway that their identifiers have in BiGG, VMH, KEGG or MetaCyc, so a group may be only a fragment of its pathway.

1. UDP N acetylmuramoyl L alanyl D glutamyl L lysine alanyl D alanine, EC 6.3.2.10
   ATP + D-Alanyl-D-alanine + UDP-N-acetylmuramoyl-L-alanyl-gamma-D-glutamyl-L-lysine -> ADP + Phosphate + H+ + UDP-N-acetylmuramoyl-L-alanyl-gamma-D-glutamyl-L-lysyl-D-alanyl-D-alanine  (cytosol)
   Genes: Carnobacterium_maltaromaticum_A39_bc83__testmultiplegenomes.RAST.CDS.705

2. UDPMurAcoyl L Ala D gamma Glu L Lys D Ala D Ala undecaprenyl phosphate phospho N acetylmuramoyl pentapeptide transferase, EC 2.7.8.13
   UDP-N-acetylmuramoyl-L-alanyl-gamma-D-glutamyl-L-lysyl-D-alanyl-D-alanine + Undecaprenyl phosphate <-> UMP + Undecaprenyl-diphospho-N-acetylmuramoyl-L-alanyl-gamma-D-glutamyl-L-lysyl-D-alanyl-D-alanine  (cytosol)
   Genes: Carnobacterium_maltaromaticum_A39_bc83__testmultiplegenomes.RAST.CDS.1364 or Carnobacterium_maltaromaticum_A39_bc83__testmultiplegenomes.RAST.CDS.1363

3. UDP N acetyl D glucosamine N acetyl alpha D muramyloyl L Ala gamma D Glu L Lys D Ala D Ala diphosphoundecaprenol 4 beta N acetylglucosaminlytransferase, EC 2.4.1.227
   UDP-N-acetyl-D-glucosamine + Undecaprenyl-diphospho-N-acetylmuramoyl-L-alanyl-gamma-D-glutamyl-L-lysyl-D-alanyl-D-alanine <-> UDP + Undecaprenyl-diphospho-N-acetylmuramoyl-(N-acetylglucosamine)-L-alanyl-gamma-D-glutamyl-L-lysyl-D-alanyl-D-alanine  (cytosol)
   Genes: Carnobacterium_maltaromaticum_A39_bc83__testmultiplegenomes.RAST.CDS.1367

4. Undecaprenyl diphospho N acetylmuramoyl N acetylglucosamine L alanyl gamma D glutamyl L lysyl D alanyl D alanine ammonia ligase ADP forming, EC 6.3.5.-
   ATP + Ammonium + Undecaprenyl-diphospho-N-acetylmuramoyl-(N-acetylglucosamine)-L-alanyl-gamma-D-glutamyl-L-lysyl-D-alanyl-D-alanine -> ADP + Phosphate + H+ + Undecaprenyl-diphospho-N-acetylmuramoyl-(N-acetylglucosamine)-L-alanyl-D-isoglutaminyl-L-lysyl-D-alanyl-D-alanine  (cytosol)
   Genes: Carnobacterium_maltaromaticum_A39_bc83__testmultiplegenomes.RAST.CDS.2319

5. UDP N acetylmuramoyl L alanyl gamma D glutamyl meso 2 6 diaminopimeloyl D alanyl D alanine undecaprenyl phosphate phospho N acetylmuramoyl pentapeptide transferase, EC 2.7.8.13
   UDP-N-acetylmuramoyl-L-alanyl-D-glutamyl-meso-2,6-diaminopimeloyl-D-alanyl-D-alanine + Undecaprenyl phosphate <-> UMP + Undecaprenyl-diphospho-N-acetylmuramoyl-L-alanyl-D-glutamyl-meso-2,6-diaminopimeloyl-D-alanyl-D-alanine  (cytosol)
   Genes: Carnobacterium_maltaromaticum_A39_bc83__testmultiplegenomes.RAST.CDS.1363 or Carnobacterium_maltaromaticum_A39_bc83__testmultiplegenomes.RAST.CDS.1364

6. UDP N acetyl D glucosamine undecaprenyl diphospho N acetylmuramoyl L alanyl gamma D glutamyl meso 2 6 diaminopimeloyl D alanyl D alanine 4 beta N acetylglucosaminlytransferase, EC 2.4.1.227
   UDP-N-acetyl-D-glucosamine + Undecaprenyl-diphospho-N-acetylmuramoyl-L-alanyl-D-glutamyl-meso-2,6-diaminopimeloyl-D-alanyl-D-alanine <-> UDP + Undecaprenyl-diphospho-N-acetylmuramoyl-(N-acetylglucosamine)-L-ala-D-glu-meso-2,6-diaminopimeloyl-D-ala-D-ala  (cytosol)
   Genes: Carnobacterium_maltaromaticum_A39_bc83__testmultiplegenomes.RAST.CDS.1367

7. undecaprenyl diphosphate phosphohydrolase, EC 3.6.1.27
   H2O + Undecaprenyl diphosphate -> Phosphate + 2 H+ + Undecaprenyl phosphate  (cytosol)
   Genes: Carnobacterium_maltaromaticum_A39_bc83__testmultiplegenomes.RAST.CDS.819

Genes: Carnobacterium_maltaromaticum_A39_bc83__testmultiplegenomes.RAST.CDS.705, Carnobacterium_maltaromaticum_A39_bc83__testmultiplegenomes.RAST.CDS.2319, Carnobacterium_maltaromaticum_A39_bc83__testmultiplegenomes.RAST.CDS.1367, Carnobacterium_maltaromaticum_A39_bc83__testmultiplegenomes.RAST.CDS.819, Carnobacterium_maltaromaticum_A39_bc83__testmultiplegenomes.RAST.CDS.1364, Carnobacterium_maltaromaticum_A39_bc83__testmultiplegenomes.RAST.CDS.1363

Subsystem: Peptidoglycan biosynthesis